A KEGG organism pathway
Organism: Methanosarcina thermophila CHTI-55 (Prokaryotes > Archaea > Methanobacteriota > Methanosarcina)
The steps and any description are KEGG's general ones. This genome's genes are matched to them by orthology.

Reactions
* Trinitrotoluene => 4-Hydroxylamino-2,6-dinitrotoluene. Trinitrotoluene + 2 NADPH + 2 H+ <=> 4-Hydroxylamino-2,6-dinitrotoluene + 2 NADP+ + H2O (R08014, EC 1.-.-.-). Catalysed by N-ethylmaleimide reductase: MSTHC_1021.
* 2,4-Diamino-6-nitrotoluene <=> 2,4-Diamino-6-hydroxylaminotoluene (R08034, EC 1.2.7.1, 1.2.7.4). Catalysed by pyruvate ferredoxin oxidoreductase alpha subunit: MSTHC_1443; pyruvate ferredoxin oxidoreductase beta subunit: MSTHC_2509, MSTHC_1444; pyruvate ferredoxin oxidoreductase delta subunit: MSTHC_1442; pyruvate ferredoxin oxidoreductase gamma subunit: MSTHC_1441; anaerobic carbon-monoxide dehydrogenase iron sulfur subunit: MSTHC_0601; anaerobic carbon-monoxide dehydrogenase catalytic subunit: MSTHC_0600.
* Trinitrotoluene => 4-Hydroxylamino-2,6-dinitrotoluene. Trinitrotoluene + 2 NADH + 2 H+ <=> 4-Hydroxylamino-2,6-dinitrotoluene + 2 NAD+ + H2O (R08017, EC 1.-.-.-). Catalysed by N-ethylmaleimide reductase: MSTHC_1021.
* Trinitrotoluene => 2-Hydroxylamino-4,6-dinitrotoluene. Trinitrotoluene + 2 NADH + 2 H+ <=> 2-Hydroxylamino-4,6-dinitrotoluene + 2 NAD+ + H2O (R08042, EC 1.-.-.-). Catalysed by N-ethylmaleimide reductase: MSTHC_1021.

Name of this pathway: Nitrotoluene degradation - Methanosarcina thermophila CHTI-55
KEGG pathway mthe00633
Class: Metabolism > Xenobiotics biodegradation and metabolism
